One subsystem of AGORA2 Acinetobacter nosocomialis NIPH 2119, a genome-scale metabolic model of Acinetobacter nosocomialis NIPH 2119, version 2.01: 9 reactions and 8 genes.

1. Ferrochelatase, Cytosol
   Fe2+ + Protoporphyrin -> 2 H+ + Protoheme  (cytosol)
   Genes: F984_RS16405

2. Heme O synthase, EC 2.5.1.-
   Farnesyl diphosphate + H2O + Protoheme -> Heme O + Diphosphate  (cytosol)
   Genes: F984_RS06670

3. glutamate-1-semialdehyde aminotransferase, EC 5.4.3.8
   L-Glutamate 1-semialdehyde <-> 5-Amino-4-oxopentanoate  (cytosol)
   Genes: F984_RS05210

4. Porphobilinogen Synthase, EC 4.2.1.24
   2 5-Amino-4-oxopentanoate -> 2 H2O + H+ + Porphobilinogen  (cytosol)
   Genes: F984_RS13880

5. Hydroxymethylbilane Synthase, EC 2.5.1.61, 4.3.1.8
   H2O + 4 Porphobilinogen -> Hydroxymethylbilane + 4 Ammonium  (cytosol)
   Genes: F984_RS16995

6. Uroporphyrinogen-Iii Synthase, EC 4.2.1.75
   Hydroxymethylbilane -> H2O + Uroporphyrinogen III  (cytosol)
   Genes: F984_RS16990

7. Uroporphyrinogen Decarboxylase (Uroporphyrinogen Iii), EC 4.1.1.37
   4 H+ + Uroporphyrinogen III -> 4 CO2 + Coproporphyrinogen III  (cytosol)
   Genes: F984_RS05490

8. Coproporphyrinogen Oxidase (O2 Required), EC 1.3.3.3
   Coproporphyrinogen III + 2 H+ + O2 -> 2 CO2 + 2 H2O + Protoporphyrinogen IX  (cytosol)
   Genes: F984_RS20215

9. uroporphyrinogen decarboxylase (uroporphyrinogen I), EC 4.1.1.37
   UroporphyrinogenI + 4 H+ -> 4 CO2 + Coproporphyrinogen I  (cytosol)
   Genes: F984_RS05490

Genes: F984_RS20215, F984_RS16405, F984_RS05210, F984_RS06670, F984_RS16995, F984_RS13880, F984_RS16990, F984_RS05490

Subsystem: Heme synthesis